# Fatty acid metabolism - Methylovirgula sp. HY1
KEGG pathway mehy01212
Organism: Methylovirgula sp. HY1 (Prokaryotes > Bacteria > Alphaproteobacteria > Methylovirgula)
The steps and any description are KEGG's general ones. This genome's genes are matched to them by orthology.
Only part of this genome's gene assignments is listed here.
Class: Pathway map

[Fatty acid biosynthesis, elongation (module M00083, complete in this genome)]
1. Acetyl-[acyl-carrier protein] + Malonyl-[acyl-carrier protein] => Acetoacetyl-[acp]. Acetyl-[acyl-carrier protein] + Malonyl-[acyl-carrier protein] <=> Acetoacetyl-[acp] + CO2 + Acyl-carrier protein (R04355, EC 2.3.1.179, 2.3.1.41). Catalysed by 3-oxoacyl-[acyl-carrier-protein] synthase I: fabB (MHY1_02845); 3-oxoacyl-[acyl-carrier-protein] synthase II: fabF_1 (MHY1_01174).
2. Acetoacetyl-[acp] => (3R)-3-Hydroxybutanoyl-[acyl-carrier protein]. Reaction R04533.
3. (3R)-3-Hydroxybutanoyl-[acyl-carrier protein] => But-2-enoyl-[acyl-carrier protein]. (3R)-3-Hydroxybutanoyl-[acyl-carrier protein] <=> But-2-enoyl-[acyl-carrier protein] + H2O (R04428, EC 4.2.1.59). Catalysed by 3-hydroxyacyl-[acyl-carrier protein] dehydratase / trans-2-decenoyl-[acyl-carrier protein] isomerase: fabA (MHY1_02846).
4. But-2-enoyl-[acyl-carrier protein] => Butyryl-[acp]. Butyryl-[acp] + NAD+ <=> But-2-enoyl-[acyl-carrier protein] + NADH + H+ (R04429, EC 1.3.1.9). Catalysed by enoyl-[acyl-carrier protein] reductase I: fabI_1 (MHY1_00258), fabI_2 (MHY1_01723), fabI_3 (MHY1_02844). Alternatively: Butyryl-[acp] + NADP+ <=> But-2-enoyl-[acyl-carrier protein] + NADPH + H+ (R04430, EC 1.3.1.10). Catalysed by enoyl-[acyl-carrier protein] reductase I: fabI_1, fabI_2, fabI_3.
5. Butyryl-[acp] + Malonyl-[acyl-carrier protein] => 3-Oxohexanoyl-[acp]. Butyryl-[acp] + Malonyl-[acyl-carrier protein] <=> 3-Oxohexanoyl-[acp] + CO2 + Acyl-carrier protein (R04952, EC 2.3.1.179, 2.3.1.41). Catalysed by 3-oxoacyl-[acyl-carrier-protein] synthase I: fabB; 3-oxoacyl-[acyl-carrier-protein] synthase II: fabF_1.
6. 3-Oxohexanoyl-[acp] => (3R)-3-Hydroxyhexanoyl-[acyl-carrier protein]. Reaction R04953.
7. (3R)-3-Hydroxyhexanoyl-[acyl-carrier protein] => trans-Hex-2-enoyl-[acp]. (3R)-3-Hydroxyhexanoyl-[acyl-carrier protein] <=> trans-Hex-2-enoyl-[acp] + H2O (R04954, EC 4.2.1.59). Catalysed by 3-hydroxyacyl-[acyl-carrier protein] dehydratase / trans-2-decenoyl-[acyl-carrier protein] isomerase: fabA.
8. trans-Hex-2-enoyl-[acp] => Hexanoyl-[acp]. Hexanoyl-[acp] + NAD+ <=> trans-Hex-2-enoyl-[acp] + NADH + H+ (R04955, EC 1.3.1.9). Catalysed by enoyl-[acyl-carrier protein] reductase I: fabI_1, fabI_2, fabI_3. Alternatively: Hexanoyl-[acp] + NADP+ <=> trans-Hex-2-enoyl-[acp] + NADPH + H+ (R04956, EC 1.3.1.10). Catalysed by enoyl-[acyl-carrier protein] reductase I: fabI_1, fabI_2, fabI_3.
9. Hexanoyl-[acp] + Malonyl-[acyl-carrier protein] => 3-Oxooctanoyl-[acp]. Hexanoyl-[acp] + Malonyl-[acyl-carrier protein] <=> 3-Oxooctanoyl-[acp] + CO2 + Acyl-carrier protein (R04957, EC 2.3.1.179, 2.3.1.41). Catalysed by 3-oxoacyl-[acyl-carrier-protein] synthase I: fabB; 3-oxoacyl-[acyl-carrier-protein] synthase II: fabF_1.
10. 3-Oxooctanoyl-[acp] => (3R)-3-Hydroxyoctanoyl-[acyl-carrier protein]. Reaction R04536.
11. (3R)-3-Hydroxyoctanoyl-[acyl-carrier protein] => trans-Oct-2-enoyl-[acp]. (3R)-3-Hydroxyoctanoyl-[acyl-carrier protein] <=> trans-Oct-2-enoyl-[acp] + H2O (R04537, EC 4.2.1.59). Catalysed by 3-hydroxyacyl-[acyl-carrier protein] dehydratase / trans-2-decenoyl-[acyl-carrier protein] isomerase: fabA.
12. trans-Oct-2-enoyl-[acp] => Octanoyl-[acp]. Octanoyl-[acp] + NAD+ <=> trans-Oct-2-enoyl-[acp] + NADH + H+ (R04958, EC 1.3.1.9). Catalysed by enoyl-[acyl-carrier protein] reductase I: fabI_1, fabI_2, fabI_3. Alternatively: Octanoyl-[acp] + NADP+ <=> trans-Oct-2-enoyl-[acp] + NADPH + H+ (R04959, EC 1.3.1.10). Catalysed by enoyl-[acyl-carrier protein] reductase I: fabI_1, fabI_2, fabI_3.
13. Octanoyl-[acp] + Malonyl-[acyl-carrier protein] => 3-Oxodecanoyl-[acp]. Octanoyl-[acp] + Malonyl-[acyl-carrier protein] <=> 3-Oxodecanoyl-[acp] + CO2 + Acyl-carrier protein (R04960, EC 2.3.1.179, 2.3.1.41). Catalysed by 3-oxoacyl-[acyl-carrier-protein] synthase I: fabB; 3-oxoacyl-[acyl-carrier-protein] synthase II: fabF_1.
14. 3-Oxodecanoyl-[acp] => (3R)-3-Hydroxydecanoyl-[acyl-carrier protein]. Reaction R04534.
15. (3R)-3-Hydroxydecanoyl-[acyl-carrier protein] => trans-Dec-2-enoyl-[acp]. (3R)-3-Hydroxydecanoyl-[acyl-carrier protein] <=> trans-Dec-2-enoyl-[acp] + H2O (R04535, EC 4.2.1.59). Catalysed by 3-hydroxyacyl-[acyl-carrier protein] dehydratase / trans-2-decenoyl-[acyl-carrier protein] isomerase: fabA.
16. trans-Dec-2-enoyl-[acp] => Decanoyl-[acp]. Decanoyl-[acp] + NAD+ <=> trans-Dec-2-enoyl-[acp] + NADH + H+ (R04961, EC 1.3.1.9). Catalysed by enoyl-[acyl-carrier protein] reductase I: fabI_1, fabI_2, fabI_3. Alternatively: Decanoyl-[acp] + NADP+ <=> trans-Dec-2-enoyl-[acp] + NADPH + H+ (R04962, EC 1.3.1.10). Catalysed by enoyl-[acyl-carrier protein] reductase I: fabI_1, fabI_2, fabI_3.
17. Decanoyl-[acp] + Malonyl-[acyl-carrier protein] => 3-Oxododecanoyl-[acp]. Decanoyl-[acp] + Malonyl-[acyl-carrier protein] <=> 3-Oxododecanoyl-[acp] + CO2 + Acyl-carrier protein (R04963, EC 2.3.1.179, 2.3.1.41). Catalysed by 3-oxoacyl-[acyl-carrier-protein] synthase I: fabB; 3-oxoacyl-[acyl-carrier-protein] synthase II: fabF_1.
18. 3-Oxododecanoyl-[acp] => (3R)-3-Hydroxydodecanoyl-[acyl-carrier protein]. Reaction R04964.
19. (3R)-3-Hydroxydodecanoyl-[acyl-carrier protein] => trans-Dodec-2-enoyl-[acp]. (3R)-3-Hydroxydodecanoyl-[acyl-carrier protein] <=> trans-Dodec-2-enoyl-[acp] + H2O (R04965, EC 4.2.1.59). Catalysed by 3-hydroxyacyl-[acyl-carrier protein] dehydratase / trans-2-decenoyl-[acyl-carrier protein] isomerase: fabA.
20. trans-Dodec-2-enoyl-[acp] => Dodecanoyl-[acyl-carrier protein]. Dodecanoyl-[acyl-carrier protein] + NAD+ <=> trans-Dodec-2-enoyl-[acp] + NADH + H+ (R04724, EC 1.3.1.9). Catalysed by enoyl-[acyl-carrier protein] reductase I: fabI_1, fabI_2, fabI_3. Alternatively: Dodecanoyl-[acyl-carrier protein] + NADP+ <=> trans-Dodec-2-enoyl-[acp] + NADPH + H+ (R04725, EC 1.3.1.10). Catalysed by enoyl-[acyl-carrier protein] reductase I: fabI_1, fabI_2, fabI_3.
21. Dodecanoyl-[acyl-carrier protein] + Malonyl-[acyl-carrier protein] => 3-Oxotetradecanoyl-[acp]. Dodecanoyl-[acyl-carrier protein] + Malonyl-[acyl-carrier protein] <=> 3-Oxotetradecanoyl-[acp] + CO2 + Acyl-carrier protein (R04726, EC 2.3.1.179, 2.3.1.41). Catalysed by 3-oxoacyl-[acyl-carrier-protein] synthase I: fabB; 3-oxoacyl-[acyl-carrier-protein] synthase II: fabF_1.
22. 3-Oxotetradecanoyl-[acp] => (3R)-3-Hydroxytetradecanoyl-[acyl-carrier protein]. Reaction R04566.
23. (3R)-3-Hydroxytetradecanoyl-[acyl-carrier protein] => trans-Tetradec-2-enoyl-[acp]. (3R)-3-Hydroxytetradecanoyl-[acyl-carrier protein] <=> trans-Tetradec-2-enoyl-[acp] + H2O (R04568, EC 4.2.1.59). Catalysed by 3-hydroxyacyl-[acyl-carrier protein] dehydratase / trans-2-decenoyl-[acyl-carrier protein] isomerase: fabA.
24. trans-Tetradec-2-enoyl-[acp] => Tetradecanoyl-[acp]. Tetradecanoyl-[acp] + NAD+ <=> trans-Tetradec-2-enoyl-[acp] + NADH + H+ (R04966, EC 1.3.1.9). Catalysed by enoyl-[acyl-carrier protein] reductase I: fabI_1, fabI_2, fabI_3. Alternatively: Tetradecanoyl-[acp] + NADP+ <=> trans-Tetradec-2-enoyl-[acp] + NADPH + H+ (R04967, EC 1.3.1.10). Catalysed by enoyl-[acyl-carrier protein] reductase I: fabI_1, fabI_2, fabI_3.
25. Tetradecanoyl-[acp] + Malonyl-[acyl-carrier protein] => 3-Oxohexadecanoyl-[acp]. Tetradecanoyl-[acp] + Malonyl-[acyl-carrier protein] <=> 3-Oxohexadecanoyl-[acp] + CO2 + Acyl-carrier protein (R04968, EC 2.3.1.179, 2.3.1.41). Catalysed by 3-oxoacyl-[acyl-carrier-protein] synthase I: fabB; 3-oxoacyl-[acyl-carrier-protein] synthase II: fabF_1.
26. 3-Oxohexadecanoyl-[acp] => (3R)-3-Hydroxypalmitoyl-[acyl-carrier protein]. Reaction R04543.
27. (3R)-3-Hydroxypalmitoyl-[acyl-carrier protein] => trans-Hexadec-2-enoyl-[acp]. (3R)-3-Hydroxypalmitoyl-[acyl-carrier protein] <=> trans-Hexadec-2-enoyl-[acp] + H2O (R04544, EC 4.2.1.59). Catalysed by 3-hydroxyacyl-[acyl-carrier protein] dehydratase / trans-2-decenoyl-[acyl-carrier protein] isomerase: fabA.
28. trans-Hexadec-2-enoyl-[acp] => Hexadecanoyl-[acp]. Hexadecanoyl-[acp] + NAD+ <=> trans-Hexadec-2-enoyl-[acp] + NADH + H+ (R04969, EC 1.3.1.9). Catalysed by enoyl-[acyl-carrier protein] reductase I: fabI_1, fabI_2, fabI_3. Alternatively: Hexadecanoyl-[acp] + NADP+ <=> trans-Hexadec-2-enoyl-[acp] + NADPH + H+ (R04970, EC 1.3.1.10). Catalysed by enoyl-[acyl-carrier protein] reductase I: fabI_1, fabI_2, fabI_3.

[Further reactions]
- trans-Hexadec-2-enoyl-CoA <=> (S)-3-Hydroxyhexadecanoyl-CoA. (S)-3-Hydroxyhexadecanoyl-CoA <=> trans-Hexadec-2-enoyl-CoA + H2O (R04738, EC 4.2.1.17). Catalysed by enoyl-CoA hydratase: echA8 (MHY1_03234).
- trans-Tetradec-2-enoyl-CoA <=> (S)-3-Hydroxytetradecanoyl-CoA. (S)-3-Hydroxytetradecanoyl-CoA <=> trans-Tetradec-2-enoyl-CoA + H2O (R04740, EC 4.2.1.17). Catalysed by enoyl-CoA hydratase: echA8.
- 2-trans-Dodecenoyl-CoA <=> (S)-3-Hydroxydodecanoyl-CoA. (S)-3-Hydroxydodecanoyl-CoA <=> 2-trans-Dodecenoyl-CoA + H2O (R04170, EC 4.2.1.17). Catalysed by enoyl-CoA hydratase: echA8.
- trans-Dec-2-enoyl-CoA <=> (S)-Hydroxydecanoyl-CoA. (S)-Hydroxydecanoyl-CoA <=> trans-Dec-2-enoyl-CoA + H2O (R04744, EC 4.2.1.17). Catalysed by enoyl-CoA hydratase: echA8.
- trans-Oct-2-enoyl-CoA <=> (S)-3-Hydroxyoctanoyl-CoA. (S)-3-Hydroxyoctanoyl-CoA <=> trans-Oct-2-enoyl-CoA + H2O (R04746, EC 4.2.1.17). Catalysed by enoyl-CoA hydratase: echA8.
- trans-Hex-2-enoyl-CoA <=> (S)-Hydroxyhexanoyl-CoA. (S)-Hydroxyhexanoyl-CoA <=> trans-Hex-2-enoyl-CoA + H2O (R04749, EC 4.2.1.17). Catalysed by enoyl-CoA hydratase: echA8.
- 3-Oxohexanoyl-CoA <=> Butanoyl-CoA + Acetyl-CoA. Acetyl-CoA + Butanoyl-CoA <=> CoA + 3-Oxohexanoyl-CoA (R01177, EC 2.3.1.9). Catalysed by acetyl-CoA C-acetyltransferase: phaA (MHY1_01650).
- Crotonoyl-CoA <=> (S)-3-Hydroxybutanoyl-CoA. (S)-3-Hydroxybutanoyl-CoA <=> Crotonoyl-CoA + H2O (R03026, EC 4.2.1.17). Catalysed by enoyl-CoA hydratase: echA8.
- Acetoacetyl-CoA <=> Acetyl-CoA. 2 Acetyl-CoA <=> CoA + Acetoacetyl-CoA (R00238, EC 2.3.1.9). Catalysed by acetyl-CoA C-acetyltransferase: phaA.
- Acetyl-CoA => Malonyl-CoA. ATP + Acetyl-CoA + HCO3- <=> ADP + Orthophosphate + Malonyl-CoA (R00742, EC 6.4.1.2). Catalysed by acetyl-CoA carboxylase, biotin carboxylase subunit: accC (MHY1_00774); acetyl-CoA carboxylase carboxyl transferase subunit beta: accD (MHY1_03028); acetyl-CoA carboxylase biotin carboxyl carrier protein: accB (MHY1_00773).
- Acetyl-CoA + Malonyl-[acyl-carrier protein] => Acetoacetyl-[acp]. Acetyl-CoA + Malonyl-[acyl-carrier protein] <=> Acetoacetyl-[acp] + CoA + CO2 (R10707, EC 2.3.1.180). Catalysed by 3-oxoacyl-[acyl-carrier-protein] synthase III: fabH_1 (MHY1_00500), fabH_2 (MHY1_01121), fabH_3 (MHY1_01830), fabH (MHY1_p00142).
- Hexadecanoic acid => Palmitoyl-CoA. ATP + Hexadecanoic acid + CoA <=> AMP + Palmitoyl-CoA + Diphosphate (R01280, EC 6.2.1.3). Catalysed by long-chain-fatty-acid---CoA ligase: fadD (MHY1_01864).
- Hexadecanoyl-[acp] => 3-Oxostearoyl-[acp]. Hexadecanoyl-[acp] + Malonyl-[acyl-carrier protein] <=> 3-Oxostearoyl-[acp] + Acyl-carrier protein + CO2 (R07762, EC 2.3.1.179, 2.3.1.41). Catalysed by 3-oxoacyl-[acyl-carrier-protein] synthase I: fabB; 3-oxoacyl-[acyl-carrier-protein] synthase II: fabF_1.
- (2E)-Octadecenoyl-[acp] => Octadecanoyl-[acyl-carrier protein]. (2E)-Octadecenoyl-[acp] + NADH + H+ <=> Octadecanoyl-[acyl-carrier protein] + NAD+ (R07765, EC 1.3.1.9). Catalysed by enoyl-[acyl-carrier protein] reductase I: fabI_1, fabI_2, fabI_3.

[Modules complete in this genome]
- beta-Oxidation, acyl-CoA synthesis (M00086)
- Fatty acid biosynthesis, elongation (M00083)
